One subsystem of AGORA2 Escherichia coli 2848050, a genome-scale metabolic model of Escherichia coli 2848050, version 2.01: 4 reactions and 2 genes.

reaction | equation | compartment | EC | gene rule | PMID
Coniferyl aldehyde:NADP oxidoreductase | Coniferaldehyde + H2O + NADP+ <=> Ferulate + 2 H+ + NADPH | cytosol | - | EC2848050_RS07030 or WP_001497535.1 | -
Coniferyl aldehyde:NAD oxidoreductase | Coniferaldehyde + H2O + NAD+ <=> Ferulate + 2 H+ + NADH | cytosol | - | WP_001497535.1 or EC2848050_RS07030 | -
sinapoyl aldehyde:NADP oxidoreductase | H2O + NADP+ + Sinapaldehyde <=> 2 H+ + NADPH + Sinapate | cytosol | - | WP_001497535.1 or EC2848050_RS07030 | -
sinapoyl aldehyde:NAD oxidoreductase | H2O + NAD+ + Sinapaldehyde <=> 2 H+ + NADH + Sinapate | cytosol | - | WP_001497535.1 or EC2848050_RS07030 | -

Genes: EC2848050_RS07030, WP_001497535.1

Subsystem: Phenylpropanoid biosynthesis